L-valine biosynthesis in an organism or community that the file does not name
Subsystem of miBC2022_Adlercreutzia_agrestimuris_DSM109821-draft (thh32/MiMiC2), a genome-scale metabolic model of an organism or community that the file does not name. It holds 21 reactions and 5 genes.

reaction | equation | compartment | EC | gene rule | PMID
rxn00806_c0: L-Leucine:2-oxoglutarate aminotransferase | 2-Oxoglutarate + L-Leucine <=> L-Glutamate + 4MOP | cytosol | 2.6.1.6, 2.6.1.42 | NODE_1_length_816679_cov_539.332728_704456_703284 or NODE_1_length_816679_cov_539.332728_630055_631233 | -
rxn00903_c0: L-Valine:2-oxoglutarate aminotransferase | 2-Oxoglutarate + L-Valine <=> L-Glutamate + 3-Methyl-2-oxobutanoate | cytosol | 2.6.1.6, 2.6.1.42 | NODE_1_length_816679_cov_539.332728_704456_703284 or NODE_1_length_816679_cov_539.332728_630055_631233 | -
rxn01575_c0: L-Isoleucine:2-oxoglutarate aminotransferase | 2-Oxoglutarate + L-Isoleucine <=> L-Glutamate + 3MOP | cytosol | 2.6.1.6, 2.6.1.42 | NODE_1_length_816679_cov_539.332728_704456_703284 or NODE_1_length_816679_cov_539.332728_630055_631233 | -
rxn15466_c0: (R)-2,3-Dihydroxy-3-methylbutanoate:NADP+ oxidoreductase (isomerizing) | NADP + (2R)-2,3-dihydroxy-3-methylbutanoate <=> H+ + NADPH + (2S)-2-hydroxy-2-methyl-3-oxobutanoate | cytosol | 1.1.1.86, 1.1.1.89 | NODE_3_length_287758_cov_510.490171_243625_242648 | -
rxn15491_c0: (S)-2-Acetolactate pyruvate-lyase (carboxylating) | TPP + (2S)-2-hydroxy-2-methyl-3-oxobutanoate <=> Pyruvate + 2-Hydroxyethyl-ThPP | cytosol | 2.2.1.6, 4.1.3.18 | NODE_3_length_287758_cov_510.490171_246096_244408 | -
rxn00003_c0: pyruvate:pyruvate acetaldehydetransferase (decarboxylating) | 2 Pyruvate + H+ => CO2 + ALCTT | cytosol | 2.2.1.6, 4.1.3.18 | NODE_3_length_287758_cov_510.490171_246096_244408 | -
rxn02185_c0: 2-Acetolactate pyruvate-lyase (carboxylating) | ALCTT + TPP <=> Pyruvate + 2-Hydroxyethyl-ThPP | cytosol | 2.2.1.6, 4.1.3.18 | NODE_3_length_287758_cov_510.490171_246096_244408 | -
rxn00011_c0: pyruvate:thiamin diphosphate acetaldehydetransferase (decarboxylating) | Pyruvate + H+ + TPP => CO2 + 2-Hydroxyethyl-ThPP | cytosol | 2.2.1.6, 4.1.3.18 | NODE_3_length_287758_cov_510.490171_246096_244408 | -
rxn03194_c0: (S)-2-Aceto-2-hydroxybutanoate pyruvate-lyase (carboxylating) | 2-Hydroxyethyl-ThPP + 2-Oxobutyrate <=> TPP + 2-Aceto-2-hydroxybutanoate | cytosol | 2.2.1.6, 4.1.3.18 | NODE_3_length_287758_cov_510.490171_246096_244408 | -
rxn03436_c0: (S)-2-Aceto-2-hydroxybutanoate:NADP+ oxidoreductase (isomerizing) | 2-Aceto-2-hydroxybutanoate <=> (R)-3-Hydroxy-3-methyl-2-oxopentanoate | cytosol | 1.1.1.86, 1.1.1.89 | NODE_3_length_287758_cov_510.490171_243625_242648 | -
rxn03435_c0: (R)-2,3-Dihydroxy-3-methylpentanoate:NADP+ oxidoreductase (isomerizing) | NADP + 2,3-Dihydroxy-3-methylvalerate <=> H+ + NADPH + (R)-3-Hydroxy-3-methyl-2-oxopentanoate | cytosol | 1.1.1.86, 1.1.1.89 | NODE_3_length_287758_cov_510.490171_243625_242648 | -
rxn08764_c0: ketol-acid reductoisomerase (2-Acetolactate) | H+ + NADPH + 2-Aceto-2-hydroxybutanoate <=> NADP + 2,3-Dihydroxy-3-methylvalerate | cytosol | 1.1.1.86, 1.1.1.89 | NODE_3_length_287758_cov_510.490171_243625_242648 | -
rxn03437_c0: (R)-2,3-Dihydroxy-3-methylpentanoate hydro-lyase | 2,3-Dihydroxy-3-methylvalerate => H2O + 3MOP | cytosol | 4.2.1.9 | NODE_3_length_287758_cov_510.490171_247814_246144 | -
rxn09889_c0: dihydroxy-acid dehydratase (2,3-dihydroxy-3-methylpentanoate) | 2,3-Dihydroxy-3-methylvalerate => H2O + (R)-2-Oxo-3-methylpentanoate | cytosol | 4.2.1.9 | NODE_3_length_287758_cov_510.490171_247814_246144 | -
rxn08043_c0: pyruvate:2-oxobutanoate acetaldehydetransferase (decarboxylating) | Pyruvate + H+ + 2-Oxobutyrate => CO2 + 2-Aceto-2-hydroxybutanoate | cytosol | 2.2.1.6, 4.1.3.18 | NODE_3_length_287758_cov_510.490171_246096_244408 | -
rxn15021_c0: pyruvate:pyruvate acetaldehydetransferase (decarboxylating) | 2 Pyruvate + H+ => CO2 + (2S)-2-hydroxy-2-methyl-3-oxobutanoate | cytosol | 2.2.1.6, 4.1.3.18 | NODE_3_length_287758_cov_510.490171_246096_244408 | -
rxn15511_c0: (S)-2-Acetolactate methylmutase | (2S)-2-hydroxy-2-methyl-3-oxobutanoate <=> 2-Oxo-3-hydroxyisovalerate | cytosol | 1.1.1.86, 1.1.1.89 | NODE_3_length_287758_cov_510.490171_243625_242648 | -
rxn03068_c0: (R)-2,3-Dihydroxy-3-methylbutanoate:NADP+ oxidoreductase (isomerizing) | NADP + 2,3-Dihydroxy-isovalerate <=> H+ + NADPH + 2-Oxo-3-hydroxyisovalerate | cytosol | 1.1.1.86, 1.1.1.89 | NODE_3_length_287758_cov_510.490171_243625_242648 | -
rxn02186_c0: 2,3-Dihydroxy-3-methylbutanoate:NADP+ oxidoreductase (isomerizing) | ALCTT + H+ + NADPH => NADP + 2,3-Dihydroxy-isovalerate | cytosol | 1.1.1.86, 1.1.1.89 | NODE_3_length_287758_cov_510.490171_243625_242648 | -
rxn00898_c0: 2,3-Dihydroxy-3-methylbutanoate hydro-lyase | 2,3-Dihydroxy-isovalerate => H2O + 3-Methyl-2-oxobutanoate | cytosol | 4.2.1.9 | NODE_3_length_287758_cov_510.490171_247814_246144 | -
rxn15467_c0: (R)-2,3-Dihydroxy-3-methylbutanoate hydro-lyase | (2R)-2,3-dihydroxy-3-methylbutanoate => H2O + 3-Methyl-2-oxobutanoate | cytosol | 4.2.1.9 | NODE_3_length_287758_cov_510.490171_247814_246144 | -